One subsystem of Model Exported from COBRA Toolbox (emilpaulitz/PCM), a genome-scale metabolic model of an organism or community that the file does not name: 5 reactions and 5 genes.

- Nicotinamide adenine dinucleotide phosphate + D-Glucose 6-phosphate → Nicotinamide adenine dinucleotide phosphate - reduced + 3 H+, proton + Glucono-delta-lactone-6-phosphate in the chloroplast. D-glucose-6-phosphate:NADP+ 1-oxidoreductase (EC 1.1.1.49), encoded by ATBay_0_1G18300.
- H2O, water + Glucono-delta-lactone-6-phosphate → H+, proton + 6-Phospho-D-gluconate in the chloroplast. 6-Phosphogluconolactonase (EC 3.1.1.31), encoded by ATBay_0_5G31120. KEGG R02035.
- Nicotinamide adenine dinucleotide phosphate + D-Glucose 6-phosphate → Nicotinamide adenine dinucleotide phosphate - reduced + 3 H+, proton + Glucono-delta-lactone-6-phosphate in the chloroplast. D-glucose-6-phosphate:NADP+ 1-oxidoreductase (EC 1.1.1.49), encoded by ATBay_0_1G32730.
- Nicotinamide adenine dinucleotide phosphate + D-Glucose 6-phosphate → Nicotinamide adenine dinucleotide phosphate - reduced + 3 H+, proton + Glucono-delta-lactone-6-phosphate in the chloroplast. D-glucose-6-phosphate:NADP+ 1-oxidoreductase (EC 1.1.1.49), encoded by ATBay_0_5G20910.
- Nicotinamide adenine dinucleotide phosphate + D-Glucose 6-phosphate → Nicotinamide adenine dinucleotide phosphate - reduced + 3 H+, proton + Glucono-delta-lactone-6-phosphate in the chloroplast. D-glucose-6-phosphate:NADP+ 1-oxidoreductase (EC 1.1.1.49), encoded by ATBay_0_5G36050.

Subsystem: MetaCyc:pentose phosphate pathway (oxidative branch) I